Organism: Bos taurus
Category: Metabolic

Summary
A triglyceride (TG, triacylglycerol, TAG, or triacylglyceride) is an ester derived from glycerol and three fatty acids. Triglycerides are the main constituents of body fat in humans and other animals, as well as vegetable fat. They are also present in the blood to enable the bidirectional transference of adipose fat and blood glucose from the liver, and are a major component of human skin oils (Wikipedia). De novo biosynthesis of triglycerides is also known as the phosphatidic acid pathway, and it is mainly associated with the liver and adipose tissue. All membrane-localized enzymes are coloured dark green in the image. First, dihydroxyacetone phosphate (or glycerone phosphate) from glycolysis is used by the cytosolic enzyme glycerol-3-phosphate dehydrogenase [NAD(+)] to synthesize sn-glycerol 3-phosphate. Second, the mitochondrial outer membrane enzyme glycerol-3-phosphate acyltransferase esterifies an acyl-group to the sn-1 position of sn-glycerol 3-phosphate to form 1-acyl-sn-glycerol 3-phosphate (lysophosphatidic acid or LPA). The next three steps are localized to the endoplasmic reticulum membrane. The enzyme 1-acyl-sn-glycerol-3-phosphate acyltransferase converts LPA into phosphatidic acid (1,2-diacyl-sn-glycerol 3-phosphate) by esterifying an acyl-group to the sn-2 position of the glycerol backbone. Next, magnesium-dependent phosphatidate phosphatase catalyzes the conversion of phosphatidic acid into diacylglycerol. Last, the enzyme diacylglycerol O-acyltransferase synthesizes triacylglycerol from diacylglycerol and a fatty acyl-CoA.

Proteins
Glycerol-3-phosphate dehydrogenase [NAD(+)], cytoplasmic (GPD1, Q5EA88); Dihydroxyacetone phosphate acyltransferase (GNPAT, A4IF87); Lipin 1 (LPIN1, E1BPE8); Diacylglycerol O-acyltransferase 1 (DGAT1, Q8MK44); 1-acyl-sn-glycerol-3-phosphate acyltransferase alpha (AGPAT1, Q95JH2)

Metabolites
Coenzyme A; DG(20:0/8:0/0:0); Dihydroxyacetone phosphate; Eicosanoyl-CoA; Glycerol 3-phosphate; Hydrogen Ion; Isotetradecanoyl-CoA; LPA(20:0/0:0); NAD; NADH; Octanoyl-CoA; PA(20:0/8:0); Phosphate; TG(20:0/8:0/i-14:0); Water

Reactions
1. NADH + Dihydroxyacetone phosphate + Hydrogen Ion => NAD + Glycerol 3-phosphate; catalyst: Glycerol-3-phosphate dehydrogenase [NAD(+)], cytoplasmic (GPD1)
2. Eicosanoyl-CoA + Glycerol 3-phosphate => Coenzyme A + LPA(20:0/0:0); catalyst: Dihydroxyacetone phosphate acyltransferase (GNPAT)
3. Transport: LPA(20:0/0:0) [Mitochondrial Outer Membrane] => LPA(20:0/0:0) [Endoplasmic Reticulum Membrane]
4. LPA(20:0/0:0) + Octanoyl-CoA => Coenzyme A + PA(20:0/8:0); catalyst: 1-acyl-sn-glycerol-3-phosphate acyltransferase alpha (AGPAT1)
5. Water + PA(20:0/8:0) => DG(20:0/8:0/0:0) + Phosphate; catalyst: Lipin 1 (LPIN1)
6. DG(20:0/8:0/0:0) + Isotetradecanoyl-CoA => TG(20:0/8:0/i-14:0) + Coenzyme A; catalyst: Diacylglycerol O-acyltransferase 1 (DGAT1)

Linked pathways
Glycolysis via Dihydroxyacetone phosphate

Pathway: De Novo Triacylglycerol Biosynthesis TG(20:0/8:0/i-14:0) (SMP0109272, PW110315)